Pyrimidine metabolism in an organism or community that the file does not name
Subsystem of S56_minglc_871_04-11-2021 (andreas-wagner-uzh/community-assembly-2022), a genome-scale metabolic model of an organism or community that the file does not name. It holds 4 reactions.
The model file names no subsystems; reactions are grouped by the subsystem or pathway that their identifiers have in BiGG, VMH, KEGG or MetaCyc, so a group may be only a fragment of its pathway.

1. dTTP nucleotidohydrolase (R02095)
   H2O + TTP → Phosphate + dTDP  (cytosol)

2. dCTP aminohydrolase (dUMP-forming) (R07307)
   2 H2O + dCTP → PPi + NH3 + dump  (cytosol)

3. dCMP aminohydrolase (R01663)
   H2O + dcmp → NH3 + dump  (cytosol)

4. dATP:uridine 5'-phosphotransferase (R01549)
   dATP + uri → ump + dadp  (cytosol)